output (mishakula-group/BioEMMA_article): L-carnitine degradation III
Organism: an organism or community that the file does not name
4 reactions and 11 genes.

1. (S)-malate:NAD+ oxidoreductase (decarboxylating), EC 1.1.1.38
   NAD + L-Malate → CO2 + Pyruvate + NADH  (cytosol)
   Genes: GJPNBCKF_03867

2. oxaloacetate carboxy-lyase (pyruvate-forming), EC 1.1.1.38
   H+ + Oxaloacetate → CO2 + Pyruvate  (cytosol)
   Genes: GJPNBCKF_00139 or GJPNBCKF_01179 or GJPNBCKF_03867

3. Acetaldehyde:NADP+ oxidoreductase, EC 1.2.1.4
   H2O + NADP + Acetaldehyde → 2 H+ + NADPH + Acetate  (cytosol)
   Genes: GJPNBCKF_00715 or GJPNBCKF_02933 or GJPNBCKF_03039 or GJPNBCKF_03333 or GJPNBCKF_03409 or GJPNBCKF_03979 or GJPNBCKF_04011 or GJPNBCKF_04182

4. 6-Oxohexanoate:NADP oxidoreductase, EC 1.2.1.4
   H2O + NADP + 6-Oxohexanoate ⇌ 2 H+ + NADPH + Adipate  (cytosol)
   Genes: GJPNBCKF_00715 or GJPNBCKF_02933 or GJPNBCKF_03039 or GJPNBCKF_03333 or GJPNBCKF_03409 or GJPNBCKF_03979 or GJPNBCKF_04011 or GJPNBCKF_04182